One subsystem of pairedModel_AS40_Kbase.sbml_C1R06_Kbase (ashi198/FBA_analysis), a genome-scale metabolic model of an organism or community that the file does not name: 198 reactions.
The model file names no subsystems; reactions are grouped by the subsystem or pathway that their identifiers have in BiGG, VMH, KEGG or MetaCyc, so a group may be only a fragment of its pathway.

reaction | equation | compartment | EC | gene rule | PMID
AS40_Kbase.sbml_IEX_cpd00067[u]tr | H plus [extracellular space] <=> H+ [compartment u] | several | - | - | -
AS40_Kbase.sbml_IEX_cpd00182[u]tr | Adenosine [extracellular space] <=> Adenosine [compartment u] | several | - | - | -
AS40_Kbase.sbml_IEX_cpd00106[u]tr | Fumarate [extracellular space] <=> Fumarate [compartment u] | several | - | - | -
C1R06_Kbase.sbml_IEX_cpd00106[u]tr | Fumarate [extracellular space] <=> Fumarate [compartment u] | several | - | - | -
AS40_Kbase.sbml_IEX_cpd00075[u]tr | Nitrite [extracellular space] <=> Nitrite [compartment u] | several | - | - | -
AS40_Kbase.sbml_IEX_cpd00036[u]tr | Succinate [extracellular space] <=> Succinate [compartment u] | several | - | - | -
C1R06_Kbase.sbml_IEX_cpd00036[u]tr | Succinate [extracellular space] <=> Succinate [compartment u] | several | - | - | -
AS40_Kbase.sbml_IEX_cpd04097[u]tr | Pb [extracellular space] <=> Pb [compartment u] | several | - | - | -
C1R06_Kbase.sbml_IEX_cpd04097[u]tr | Pb [extracellular space] <=> Pb [compartment u] | several | - | - | -
AS40_Kbase.sbml_IEX_cpd11597[u]tr | ARSENOBETAINE [extracellular space] <=> ARSENOBETAINE [compartment u] | several | - | - | -
AS40_Kbase.sbml_IEX_cpd00412[u]tr | Deoxyuridine [extracellular space] <=> Deoxyuridine [compartment u] | several | - | - | -
AS40_Kbase.sbml_IEX_cpd00012[u]tr | PPi [extracellular space] <=> PPi [compartment u] | several | - | - | -
AS40_Kbase.sbml_IEX_cpd01012[u]tr | Cd2 plus [extracellular space] <=> Cd2+ [compartment u] | several | - | - | -
C1R06_Kbase.sbml_IEX_cpd01012[u]tr | Cd2 plus [extracellular space] <=> Cd2+ [compartment u] | several | - | - | -
AS40_Kbase.sbml_IEX_cpd00635[u]tr | Cbl [extracellular space] <=> Cbl [compartment u] | several | - | - | -
C1R06_Kbase.sbml_IEX_cpd00635[u]tr | Cbl [extracellular space] <=> Cbl [compartment u] | several | - | - | -
AS40_Kbase.sbml_IEX_cpd00246[u]tr | Inosine [extracellular space] <=> Inosine [compartment u] | several | - | - | -
C1R06_Kbase.sbml_IEX_cpd00246[u]tr | Inosine [extracellular space] <=> Inosine [compartment u] | several | - | - | -
AS40_Kbase.sbml_IEX_cpd00001[u]tr | H2O [extracellular space] <=> H2O [compartment u] | several | - | - | -
AS40_Kbase.sbml_IEX_cpd00023[u]tr | L Glutamate [extracellular space] <=> L-Glutamate [compartment u] | several | - | - | -
C1R06_Kbase.sbml_IEX_cpd00023[u]tr | L Glutamate [extracellular space] <=> L-Glutamate [compartment u] | several | - | - | -
AS40_Kbase.sbml_IEX_cpd00971[u]tr | Na plus [extracellular space] <=> Na+ [compartment u] | several | - | - | -
AS40_Kbase.sbml_IEX_cpd00367[u]tr | Cytidine [extracellular space] <=> Cytidine [compartment u] | several | - | - | -
C1R06_Kbase.sbml_IEX_cpd00367[u]tr | Cytidine [extracellular space] <=> Cytidine [compartment u] | several | - | - | -
AS40_Kbase.sbml_IEX_cpd00058[u]tr | Cu2 plus [extracellular space] <=> Cu2+ [compartment u] | several | - | - | -
C1R06_Kbase.sbml_IEX_cpd00058[u]tr | Cu2 plus [extracellular space] <=> Cu2+ [compartment u] | several | - | - | -
AS40_Kbase.sbml_IEX_cpd00184[u]tr | Thymidine [extracellular space] <=> Thymidine [compartment u] | several | - | - | -
C1R06_Kbase.sbml_IEX_cpd00184[u]tr | Thymidine [extracellular space] <=> Thymidine [compartment u] | several | - | - | -
AS40_Kbase.sbml_IEX_cpd01017[u]tr | Cys Gly [extracellular space] <=> Cys-Gly [compartment u] | several | - | - | -
C1R06_Kbase.sbml_IEX_cpd01017[u]tr | Cys Gly [extracellular space] <=> Cys-Gly [compartment u] | several | - | - | -
AS40_Kbase.sbml_IEX_cpd00013[u]tr | NH3 [extracellular space] <=> NH3 [compartment u] | several | - | - | -
AS40_Kbase.sbml_IEX_cpd00244[u]tr | Ni2 plus [extracellular space] <=> Ni2+ [compartment u] | several | - | - | -
C1R06_Kbase.sbml_IEX_cpd00244[u]tr | Ni2 plus [extracellular space] <=> Ni2+ [compartment u] | several | - | - | -
AS40_Kbase.sbml_IEX_cpd00205[u]tr | K plus [extracellular space] <=> K+ [compartment u] | several | - | - | -
AS40_Kbase.sbml_IEX_cpd00355[u]tr | Nicotinamide ribonucleotide [extracellular space] <=> Nicotinamide ribonucleotide [compartment u] | several | - | - | -
AS40_Kbase.sbml_IEX_cpd00009[u]tr | Phosphate [extracellular space] <=> Phosphate [compartment u] | several | - | - | -
AS40_Kbase.sbml_IEX_cpd00438[u]tr | Deoxyadenosine [extracellular space] <=> Deoxyadenosine [compartment u] | several | - | - | -
C1R06_Kbase.sbml_IEX_cpd00438[u]tr | Deoxyadenosine [extracellular space] <=> Deoxyadenosine [compartment u] | several | - | - | -
AS40_Kbase.sbml_IEX_cpd00249[u]tr | Uridine [extracellular space] <=> Uridine [compartment u] | several | - | - | -
C1R06_Kbase.sbml_IEX_cpd00249[u]tr | Uridine [extracellular space] <=> Uridine [compartment u] | several | - | - | -
AS40_Kbase.sbml_IEX_cpd00654[u]tr | Deoxycytidine [extracellular space] <=> Deoxycytidine [compartment u] | several | - | - | -
AS40_Kbase.sbml_IEX_cpd00154[u]tr | Xylose [extracellular space] <=> Xylose [compartment u] | several | - | - | -
AS40_Kbase.sbml_IEX_cpd00035[u]tr | L Alanine [extracellular space] <=> L-Alanine [compartment u] | several | - | - | -
C1R06_Kbase.sbml_IEX_cpd00035[u]tr | L Alanine [extracellular space] <=> L-Alanine [compartment u] | several | - | - | -
AS40_Kbase.sbml_IEX_cpd00277[u]tr | Deoxyguanosine [extracellular space] <=> Deoxyguanosine [compartment u] | several | - | - | -
AS40_Kbase.sbml_IEX_cpd03279[u]tr | Deoxyinosine [extracellular space] <=> Deoxyinosine [compartment u] | several | - | - | -
AS40_Kbase.sbml_IEX_cpd00117[u]tr | D Alanine [extracellular space] <=> D-Alanine [compartment u] | several | - | - | -
C1R06_Kbase.sbml_IEX_cpd00117[u]tr | D Alanine [extracellular space] <=> D-Alanine [compartment u] | several | - | - | -
AS40_Kbase.sbml_IEX_cpd00033[u]tr | Glycine [extracellular space] <=> Glycine [compartment u] | several | - | - | -
C1R06_Kbase.sbml_IEX_cpd00033[u]tr | Glycine [extracellular space] <=> Glycine [compartment u] | several | - | - | -
AS40_Kbase.sbml_IEX_cpd00653[u]tr | D Galactonate [extracellular space] <=> D-Galactonate [compartment u] | several | - | - | -
AS40_Kbase.sbml_IEX_cpd00254[u]tr | Mg [extracellular space] <=> Mg [compartment u] | several | - | - | -
C1R06_Kbase.sbml_IEX_cpd00254[u]tr | Mg [extracellular space] <=> Mg [compartment u] | several | - | - | -
AS40_Kbase.sbml_IEX_cpd10515[u]tr | Fe2 plus [extracellular space] <=> Fe2+ [compartment u] | several | - | - | -
C1R06_Kbase.sbml_IEX_cpd10515[u]tr | Fe2 plus [extracellular space] <=> Fe2+ [compartment u] | several | - | - | -
AS40_Kbase.sbml_IEX_cpd00034[u]tr | Zn2 plus [extracellular space] <=> Zn2+ [compartment u] | several | - | - | -
C1R06_Kbase.sbml_IEX_cpd00034[u]tr | Zn2 plus [extracellular space] <=> Zn2+ [compartment u] | several | - | - | -
AS40_Kbase.sbml_IEX_cpd10516[u]tr | fe3 [extracellular space] <=> fe3 [compartment u] | several | - | - | -
C1R06_Kbase.sbml_IEX_cpd10516[u]tr | fe3 [extracellular space] <=> fe3 [compartment u] | several | - | - | -
AS40_Kbase.sbml_IEX_cpd00540[u]tr | BET [extracellular space] <=> BET [compartment u] | several | - | - | -
C1R06_Kbase.sbml_IEX_cpd00540[u]tr | BET [extracellular space] <=> BET [compartment u] | several | - | - | -
AS40_Kbase.sbml_IEX_cpd00030[u]tr | Mn2 plus [extracellular space] <=> Mn2+ [compartment u] | several | - | - | -
C1R06_Kbase.sbml_IEX_cpd00030[u]tr | Mn2 plus [extracellular space] <=> Mn2+ [compartment u] | several | - | - | -
AS40_Kbase.sbml_IEX_cpd00149[u]tr | Co2 plus [extracellular space] <=> Co2+ [compartment u] | several | - | - | -
C1R06_Kbase.sbml_IEX_cpd00149[u]tr | Co2 plus [extracellular space] <=> Co2+ [compartment u] | several | - | - | -
AS40_Kbase.sbml_IEX_cpd00531[u]tr | Hg2 plus [extracellular space] <=> Hg2+ [compartment u] | several | - | - | -
C1R06_Kbase.sbml_IEX_cpd00531[u]tr | Hg2 plus [extracellular space] <=> Hg2+ [compartment u] | several | - | - | -
AS40_Kbase.sbml_IEX_cpd00209[u]tr | Nitrate [extracellular space] <=> Nitrate [compartment u] | several | - | - | -
AS40_Kbase.sbml_IEX_cpd00751[u]tr | L Fucose [extracellular space] <=> L-Fucose [compartment u] | several | - | - | -
AS40_Kbase.sbml_IEX_cpd00048[u]tr | Sulfate [extracellular space] <=> Sulfate [compartment u] | several | - | - | -
C1R06_Kbase.sbml_IEX_cpd00048[u]tr | Sulfate [extracellular space] <=> Sulfate [compartment u] | several | - | - | -
AS40_Kbase.sbml_IEX_cpd00007[u]tr | O2 [extracellular space] <=> O2 [compartment u] | several | - | - | -
AS40_Kbase.sbml_IEX_cpd03424[u]tr | Vitamin B12 [extracellular space] <=> Vitamin B12 [compartment u] | several | - | - | -
C1R06_Kbase.sbml_IEX_cpd03424[u]tr | Vitamin B12 [extracellular space] <=> Vitamin B12 [compartment u] | several | - | - | -
AS40_Kbase.sbml_IEX_cpd00116[u]tr | Methanol [extracellular space] <=> Methanol [compartment u] | several | - | - | -
C1R06_Kbase.sbml_IEX_cpd00116[u]tr | Methanol [extracellular space] <=> Methanol [compartment u] | several | - | - | -
AS40_Kbase.sbml_IEX_cpd00011[u]tr | CO2 [extracellular space] <=> CO2 [compartment u] | several | - | - | -
AS40_Kbase.sbml_IEX_cpd00166[u]tr | Calomide [extracellular space] <=> Calomide [compartment u] | several | - | - | -
C1R06_Kbase.sbml_IEX_cpd00166[u]tr | Calomide [extracellular space] <=> Calomide [compartment u] | several | - | - | -
AS40_Kbase.sbml_IEX_cpd00731[u]tr | Ala [extracellular space] <=> Ala-Ala [compartment u] | several | - | - | -
C1R06_Kbase.sbml_IEX_cpd00731[u]tr | Ala [extracellular space] <=> Ala-Ala [compartment u] | several | - | - | -
AS40_Kbase.sbml_IEX_cpd03453[u]tr | Enterobactin [extracellular space] <=> Enterobactin [compartment u] | several | - | - | -
C1R06_Kbase.sbml_IEX_cpd03453[u]tr | Enterobactin [extracellular space] <=> Enterobactin [compartment u] | several | - | - | -
AS40_Kbase.sbml_IEX_cpd03726[u]tr | Fe enterochlin [extracellular space] <=> Fe-enterochlin [compartment u] | several | - | - | -
C1R06_Kbase.sbml_IEX_cpd03726[u]tr | Fe enterochlin [extracellular space] <=> Fe-enterochlin [compartment u] | several | - | - | -
AS40_Kbase.sbml_IEX_cpd00644[u]tr | PAN [extracellular space] <=> PAN [compartment u] | several | - | - | -
C1R06_Kbase.sbml_IEX_cpd00644[u]tr | PAN [extracellular space] <=> PAN [compartment u] | several | - | - | -
AS40_Kbase.sbml_IEX_cpd00054[u]tr | L Serine [extracellular space] <=> L-Serine [compartment u] | several | - | - | -
C1R06_Kbase.sbml_IEX_cpd00054[u]tr | L Serine [extracellular space] <=> L-Serine [compartment u] | several | - | - | -
AS40_Kbase.sbml_IEX_cpd00161[u]tr | L Threonine [extracellular space] <=> L-Threonine [compartment u] | several | - | - | -
C1R06_Kbase.sbml_IEX_cpd00161[u]tr | L Threonine [extracellular space] <=> L-Threonine [compartment u] | several | - | - | -
AS40_Kbase.sbml_IEX_cpd00129[u]tr | L Proline [extracellular space] <=> L-Proline [compartment u] | several | - | - | -
C1R06_Kbase.sbml_IEX_cpd00129[u]tr | L Proline [extracellular space] <=> L-Proline [compartment u] | several | - | - | -
AS40_Kbase.sbml_IEX_cpd00084[u]tr | L Cysteine [extracellular space] <=> L-Cysteine [compartment u] | several | - | - | -
C1R06_Kbase.sbml_IEX_cpd00084[u]tr | L Cysteine [extracellular space] <=> L-Cysteine [compartment u] | several | - | - | -
AS40_Kbase.sbml_IEX_cpd00118[u]tr | Putrescine [extracellular space] <=> Putrescine [compartment u] | several | - | - | -
C1R06_Kbase.sbml_IEX_cpd00118[u]tr | Putrescine [extracellular space] <=> Putrescine [compartment u] | several | - | - | -
AS40_Kbase.sbml_IEX_cpd00051[u]tr | L Arginine [extracellular space] <=> L-Arginine [compartment u] | several | - | - | -
C1R06_Kbase.sbml_IEX_cpd00051[u]tr | L Arginine [extracellular space] <=> L-Arginine [compartment u] | several | - | - | -
AS40_Kbase.sbml_IEX_cpd00069[u]tr | L Tyrosine [extracellular space] <=> L-Tyrosine [compartment u] | several | - | - | -
C1R06_Kbase.sbml_IEX_cpd00069[u]tr | L Tyrosine [extracellular space] <=> L-Tyrosine [compartment u] | several | - | - | -
AS40_Kbase.sbml_IEX_cpd00305[u]tr | Thiamin [extracellular space] <=> Thiamin [compartment u] | several | - | - | -
C1R06_Kbase.sbml_IEX_cpd00305[u]tr | Thiamin [extracellular space] <=> Thiamin [compartment u] | several | - | - | -
AS40_Kbase.sbml_IEX_cpd00065[u]tr | L Tryptophan [extracellular space] <=> L-Tryptophan [compartment u] | several | - | - | -
C1R06_Kbase.sbml_IEX_cpd00065[u]tr | L Tryptophan [extracellular space] <=> L-Tryptophan [compartment u] | several | - | - | -
AS40_Kbase.sbml_IEX_cpd00215[u]tr | Pyridoxal [extracellular space] <=> Pyridoxal [compartment u] | several | - | - | -
C1R06_Kbase.sbml_IEX_cpd00215[u]tr | Pyridoxal [extracellular space] <=> Pyridoxal [compartment u] | several | - | - | -
AS40_Kbase.sbml_IEX_cpd00132[u]tr | L Asparagine [extracellular space] <=> L-Asparagine [compartment u] | several | - | - | -
C1R06_Kbase.sbml_IEX_cpd00132[u]tr | L Asparagine [extracellular space] <=> L-Asparagine [compartment u] | several | - | - | -
AS40_Kbase.sbml_IEX_cpd00107[u]tr | L Leucine [extracellular space] <=> L-Leucine [compartment u] | several | - | - | -
C1R06_Kbase.sbml_IEX_cpd00107[u]tr | L Leucine [extracellular space] <=> L-Leucine [compartment u] | several | - | - | -
AS40_Kbase.sbml_IEX_cpd00066[u]tr | L Phenylalanine [extracellular space] <=> L-Phenylalanine [compartment u] | several | - | - | -
C1R06_Kbase.sbml_IEX_cpd00066[u]tr | L Phenylalanine [extracellular space] <=> L-Phenylalanine [compartment u] | several | - | - | -
AS40_Kbase.sbml_IEX_cpd00119[u]tr | L Histidine [extracellular space] <=> L-Histidine [compartment u] | several | - | - | -
C1R06_Kbase.sbml_IEX_cpd00119[u]tr | L Histidine [extracellular space] <=> L-Histidine [compartment u] | several | - | - | -
AS40_Kbase.sbml_IEX_cpd00028[u]tr | Heme [extracellular space] <=> Heme [compartment u] | several | - | - | -
C1R06_Kbase.sbml_IEX_cpd00028[u]tr | Heme [extracellular space] <=> Heme [compartment u] | several | - | - | -
AS40_Kbase.sbml_IEX_cpd00104[u]tr | BIOT [extracellular space] <=> BIOT [compartment u] | several | - | - | -
C1R06_Kbase.sbml_IEX_cpd00104[u]tr | BIOT [extracellular space] <=> BIOT [compartment u] | several | - | - | -
AS40_Kbase.sbml_IEX_cpd00041[u]tr | L Aspartate [extracellular space] <=> L-Aspartate [compartment u] | several | - | - | -
C1R06_Kbase.sbml_IEX_cpd00041[u]tr | L Aspartate [extracellular space] <=> L-Aspartate [compartment u] | several | - | - | -
AS40_Kbase.sbml_IEX_cpd00322[u]tr | L Isoleucine [extracellular space] <=> L-Isoleucine [compartment u] | several | - | - | -
C1R06_Kbase.sbml_IEX_cpd00322[u]tr | L Isoleucine [extracellular space] <=> L-Isoleucine [compartment u] | several | - | - | -
AS40_Kbase.sbml_IEX_cpd00039[u]tr | L Lysine [extracellular space] <=> L-Lysine [compartment u] | several | - | - | -
C1R06_Kbase.sbml_IEX_cpd00039[u]tr | L Lysine [extracellular space] <=> L-Lysine [compartment u] | several | - | - | -
AS40_Kbase.sbml_IEX_cpd00393[u]tr | Folate [extracellular space] <=> Folate [compartment u] | several | - | - | -
C1R06_Kbase.sbml_IEX_cpd00393[u]tr | Folate [extracellular space] <=> Folate [compartment u] | several | - | - | -
AS40_Kbase.sbml_IEX_cpd00017[u]tr | S Adenosyl L methionine [extracellular space] <=> S-Adenosyl-L-methionine [compartment u] | several | - | - | -
C1R06_Kbase.sbml_IEX_cpd00017[u]tr | S Adenosyl L methionine [extracellular space] <=> S-Adenosyl-L-methionine [compartment u] | several | - | - | -
AS40_Kbase.sbml_IEX_cpd00264[u]tr | Spermidine [extracellular space] <=> Spermidine [compartment u] | several | - | - | -
C1R06_Kbase.sbml_IEX_cpd00264[u]tr | Spermidine [extracellular space] <=> Spermidine [compartment u] | several | - | - | -
AS40_Kbase.sbml_IEX_cpd00218[u]tr | Niacin [extracellular space] <=> Niacin [compartment u] | several | - | - | -
C1R06_Kbase.sbml_IEX_cpd00218[u]tr | Niacin [extracellular space] <=> Niacin [compartment u] | several | - | - | -
AS40_Kbase.sbml_IEX_cpd00053[u]tr | L Glutamine [extracellular space] <=> L-Glutamine [compartment u] | several | - | - | -
C1R06_Kbase.sbml_IEX_cpd00053[u]tr | L Glutamine [extracellular space] <=> L-Glutamine [compartment u] | several | - | - | -
AS40_Kbase.sbml_IEX_cpd00156[u]tr | L Valine [extracellular space] <=> L-Valine [compartment u] | several | - | - | -
C1R06_Kbase.sbml_IEX_cpd00156[u]tr | L Valine [extracellular space] <=> L-Valine [compartment u] | several | - | - | -
AS40_Kbase.sbml_IEX_cpd00060[u]tr | L Methionine [extracellular space] <=> L-Methionine [compartment u] | several | - | - | -
C1R06_Kbase.sbml_IEX_cpd00060[u]tr | L Methionine [extracellular space] <=> L-Methionine [compartment u] | several | - | - | -
AS40_Kbase.sbml_IEX_cpd00220[u]tr | Riboflavin [extracellular space] <=> Riboflavin [compartment u] | several | - | - | -
C1R06_Kbase.sbml_IEX_cpd00220[u]tr | Riboflavin [extracellular space] <=> Riboflavin [compartment u] | several | - | - | -
AS40_Kbase.sbml_IEX_cpd00027[u]tr | D Glucose [extracellular space] <=> D-Glucose [compartment u] | several | - | - | -
C1R06_Kbase.sbml_IEX_cpd00027[u]tr | D Glucose [extracellular space] <=> D-Glucose [compartment u] | several | - | - | -
AS40_Kbase.sbml_IEX_cpd00029[u]tr | Acetate [extracellular space] <=> Acetate [compartment u] | several | - | - | -
AS40_Kbase.sbml_IEX_cpd15311[u]tr | 1 2 Diacyl sn glycerol dioctadecanoyl [extracellular space] <=> 1,2-Diacyl-sn-glycerol dioctadecanoyl [compartment u] | several | - | - | -
C1R06_Kbase.sbml_IEX_cpd15311[u]tr | 1 2 Diacyl sn glycerol dioctadecanoyl [extracellular space] <=> 1,2-Diacyl-sn-glycerol dioctadecanoyl [compartment u] | several | - | - | -
AS40_Kbase.sbml_IEX_cpd00099[u]tr | Cl [extracellular space] <=> Cl- [compartment u] | several | - | - | -
C1R06_Kbase.sbml_IEX_cpd00099[u]tr | Cl [extracellular space] <=> Cl- [compartment u] | several | - | - | -
AS40_Kbase.sbml_IEX_cpd00063[u]tr | Ca2 plus [extracellular space] <=> Ca2+ [compartment u] | several | - | - | -
C1R06_Kbase.sbml_IEX_cpd00063[u]tr | Ca2 plus [extracellular space] <=> Ca2+ [compartment u] | several | - | - | -
C1R06_Kbase.sbml_IEX_cpd00067[u]tr | H plus [extracellular space] <=> H+ [compartment u] | several | - | - | -
C1R06_Kbase.sbml_IEX_cpd00064[u]tr | Ornithine [extracellular space] <=> Ornithine [compartment u] | several | - | - | -
C1R06_Kbase.sbml_IEX_cpd00012[u]tr | PPi [extracellular space] <=> PPi [compartment u] | several | - | - | -
C1R06_Kbase.sbml_IEX_cpd01030[u]tr | Salicin [extracellular space] <=> Salicin [compartment u] | several | - | - | -
C1R06_Kbase.sbml_IEX_cpd00971[u]tr | Na plus [extracellular space] <=> Na+ [compartment u] | several | - | - | -
C1R06_Kbase.sbml_IEX_cpd00276[u]tr | GLUM [extracellular space] <=> GLUM [compartment u] | several | - | - | -
C1R06_Kbase.sbml_IEX_cpd00082[u]tr | D Fructose [extracellular space] <=> D-Fructose [compartment u] | several | - | - | -
C1R06_Kbase.sbml_IEX_cpd00080[u]tr | Glycerol 3 phosphate [extracellular space] <=> Glycerol-3-phosphate [compartment u] | several | - | - | -
C1R06_Kbase.sbml_IEX_cpd00001[u]tr | H2O [extracellular space] <=> H2O [compartment u] | several | - | - | -
C1R06_Kbase.sbml_IEX_cpd00073[u]tr | Urea [extracellular space] <=> Urea [compartment u] | several | - | - | -
C1R06_Kbase.sbml_IEX_cpd00314[u]tr | D Mannitol [extracellular space] <=> D-Mannitol [compartment u] | several | - | - | -
C1R06_Kbase.sbml_IEX_cpd00013[u]tr | NH3 [extracellular space] <=> NH3 [compartment u] | several | - | - | -
C1R06_Kbase.sbml_IEX_cpd11578[u]tr | hexanesulfonate [extracellular space] <=> hexanesulfonate [compartment u] | several | - | - | -
C1R06_Kbase.sbml_IEX_cpd00179[u]tr | Maltose [extracellular space] <=> Maltose [compartment u] | several | - | - | -
C1R06_Kbase.sbml_IEX_cpd00205[u]tr | K plus [extracellular space] <=> K+ [compartment u] | several | - | - | -
C1R06_Kbase.sbml_IEX_cpd00009[u]tr | Phosphate [extracellular space] <=> Phosphate [compartment u] | several | - | - | -
C1R06_Kbase.sbml_IEX_cpd00076[u]tr | Sucrose [extracellular space] <=> Sucrose [compartment u] | several | - | - | -
C1R06_Kbase.sbml_IEX_cpd11579[u]tr | ethanesulfonate [extracellular space] <=> ethanesulfonate [compartment u] | several | - | - | -
C1R06_Kbase.sbml_IEX_cpd01171[u]tr | Dulcose [extracellular space] <=> Dulcose [compartment u] | several | - | - | -
C1R06_Kbase.sbml_IEX_cpd00210[u]tr | Taurine [extracellular space] <=> Taurine [compartment u] | several | - | - | -
C1R06_Kbase.sbml_IEX_cpd00122[u]tr | N Acetyl D glucosamine [extracellular space] <=> N-Acetyl-D-glucosamine [compartment u] | several | - | - | -
C1R06_Kbase.sbml_IEX_cpd03696[u]tr | Ursin [extracellular space] <=> Ursin [compartment u] | several | - | - | -
C1R06_Kbase.sbml_IEX_cpd00309[u]tr | XAN [extracellular space] <=> XAN [compartment u] | several | - | - | -
C1R06_Kbase.sbml_IEX_cpd01092[u]tr | Allantoin [extracellular space] <=> Allantoin [compartment u] | several | - | - | -
C1R06_Kbase.sbml_IEX_cpd00588[u]tr | Sorbitol [extracellular space] <=> Sorbitol [compartment u] | several | - | - | -
C1R06_Kbase.sbml_IEX_cpd00307[u]tr | Cytosine [extracellular space] <=> Cytosine [compartment u] | several | - | - | -
C1R06_Kbase.sbml_IEX_cpd00130[u]tr | L Malate [extracellular space] <=> L-Malate [compartment u] | several | - | - | -
C1R06_Kbase.sbml_IEX_cpd00138[u]tr | D Mannose [extracellular space] <=> D-Mannose [compartment u] | several | - | - | -
C1R06_Kbase.sbml_IEX_cpd00142[u]tr | Acetoacetate [extracellular space] <=> Acetoacetate [compartment u] | several | - | - | -
C1R06_Kbase.sbml_IEX_cpd00211[u]tr | Butyrate [extracellular space] <=> Butyrate [compartment u] | several | - | - | -
C1R06_Kbase.sbml_IEX_cpd03048[u]tr | Isethionate [extracellular space] <=> Isethionate [compartment u] | several | - | - | -
C1R06_Kbase.sbml_IEX_cpd11596[u]tr | butanesulfonate [extracellular space] <=> butanesulfonate [compartment u] | several | - | - | -
C1R06_Kbase.sbml_IEX_cpd04099[u]tr | Phosphonate [extracellular space] <=> Phosphonate [compartment u] | several | - | - | -
C1R06_Kbase.sbml_IEX_cpd00311[u]tr | Guanosine [extracellular space] <=> Guanosine [compartment u] | several | - | - | -
C1R06_Kbase.sbml_IEX_cpd00024[u]tr | 2 Oxoglutarate [extracellular space] <=> 2-Oxoglutarate [compartment u] | several | - | - | -
C1R06_Kbase.sbml_IEX_cpd00395[u]tr | L Cysteate [extracellular space] <=> L-Cysteate [compartment u] | several | - | - | -
C1R06_Kbase.sbml_IEX_cpd11575[u]tr | MOPS [extracellular space] <=> MOPS [compartment u] | several | - | - | -
C1R06_Kbase.sbml_IEX_cpd00794[u]tr | TRHL [extracellular space] <=> TRHL [compartment u] | several | - | - | -
C1R06_Kbase.sbml_IEX_cpd09878[u]tr | Sulfoacetate [extracellular space] <=> Sulfoacetate [compartment u] | several | - | - | -
C1R06_Kbase.sbml_IEX_cpd00007[u]tr | O2 [extracellular space] <=> O2 [compartment u] | several | - | - | -
C1R06_Kbase.sbml_IEX_cpd00098[u]tr | Choline [extracellular space] <=> Choline [compartment u] | several | - | - | -
C1R06_Kbase.sbml_IEX_cpd08023[u]tr | methanesulfonate [extracellular space] <=> methanesulfonate [compartment u] | several | - | - | -
C1R06_Kbase.sbml_IEX_cpd00092[u]tr | Uracil [extracellular space] <=> Uracil [compartment u] | several | - | - | -
C1R06_Kbase.sbml_IEX_cpd00011[u]tr | CO2 [extracellular space] <=> CO2 [compartment u] | several | - | - | -
C1R06_Kbase.sbml_IEX_cpd00128[u]tr | Adenine [extracellular space] <=> Adenine [compartment u] | several | - | - | -
C1R06_Kbase.sbml_IEX_cpd02233[u]tr | Ciliatine [extracellular space] <=> Ciliatine [compartment u] | several | - | - | -
C1R06_Kbase.sbml_IEX_cpd27384[u]tr | Li plus [extracellular space] <=> LITHIUM ION [compartment u] | several | - | - | -
C1R06_Kbase.sbml_IEX_cpd00159[u]tr | L Lactate [extracellular space] <=> L-Lactate [compartment u] | several | - | - | -

Subsystem: Transport, intercellular